Butanoate metabolism in Streptococcus pyogenes serotype M3 (strain ATCC BAA-595 / MGAS315)
Subsystem of Path2Models BMID000000141149, a genome-scale metabolic model of Streptococcus pyogenes serotype M3 (strain ATCC BAA-595 / MGAS315). It holds 18 reactions and 25 genes.
The model assigns no subsystems; reactions are grouped by the KEGG pathway of their KEGG reaction, so a group may be only a fragment of its pathway. Arrows are two-way because the pipeline did not curate directions.

1. acetyl-CoA:acetoacetyl-CoA C-acetyltransferase (thioester-hydrolysing, carboxymethyl-forming) (MNXR2982_i), EC 2.3.3.10, 4.1.3.5
   H(+) + CoA + (3S)-3-hydroxy-3-methylglutaryl-CoA(5-) ⇌ acetoacetyl-CoA(4-) + H2O + acetyl-CoA(4-)  (intracellular)
   Genes: SpyM3_0600
   KEGG R01978

2. Acetyl-CoA:acetyl-CoA C-acetyltransferase (MNXR341_i), EC 2.3.1.16, 2.3.1.9
   CoA + acetoacetyl-CoA(4-) ⇌ 2 acetyl-CoA(4-)  (intracellular)
   Genes: SpyM3_0108 or SpyM3_1378
   KEGG R00238

3. Acetyl-CoA:formate C-acetyltransferase (MNXR4175_i), EC 1.97.1.4, 2.3.1.54
   CoA + pyruvate ⇌ acetyl-CoA(4-) + formate  (intracellular)
   Genes: SpyM3_1596 or SpyM3_1749 or SpyM3_0661 or SpyM3_0662 or SpyM3_0663 or SpyM3_0664 or MetaCyc_GJDL_1671_MONOMER or MetaCyc_GJDL_1832_MONOMER
   KEGG R00212

4. Butanoyl-CoA:acetate CoA-transferase (MNXR980_i), EC 2.8.3.8
   acetyl-CoA(4-) + butyrate ⇌ butanoyl-CoA + acetate  (intracellular)
   Genes: SpyM3_0109 or SpyM3_0110 or SpyM3_1379 or SpyM3_1380 or MetaCyc_GJDL_159_MONOMER
   KEGG R01179

5. butanal:NAD+ oxidoreductase (CoA-acylating) (MNXR5687_i), EC 1.2.1.10, 1.2.1.57
   H(+) + NADH(2-) + butanoyl-CoA ⇌ butanal + CoA + NAD(+)  (intracellular)
   Genes: SpyM3_0036
   KEGG R01172

6. R03545 (MNXR5472_i), EC 1.1.1.-
   H(+) + butanal + NADPH ⇌ butan-1-ol + NADP(+)  (intracellular)
   KEGG R03545

7. R03544 (MNXR15352_i), EC 1.1.1.-
   H(+) + NADH(2-) + butanal ⇌ butan-1-ol + NAD(+)  (intracellular)
   KEGG R03544

8. (R)-3-Hydroxybutanoate:NAD+ oxidoreductase (MNXR943_i), EC 1.1.1.30
   (R)-3-hydroxybutanoate + NAD(+) ⇌ H(+) + NADH(2-) + acetoacetate  (intracellular)
   Genes: SpyM3_1381 or SpyM3_1382 or MetaCyc_GJDL_1456_MONOMER
   KEGG R01361

9. Succinate-semialdehyde:NAD+ oxidoreductase (MNXR4909_i), EC 1.2.1.16, 1.2.1.24
   2 H(+) + NADH(2-) + succinate(2-) ⇌ 4-oxobutanoate + H2O + NAD(+)  (intracellular)
   Genes: SpyM3_0748
   KEGG R00713

10. (R,R)-Butane-2,3-diol:NAD+ oxidoreductase (MNXR5668_i), EC 1.1.1.4
   H(+) + NADH(2-) + (R)-acetoin ⇌ (R,R)-butane-2,3-diol + NAD(+)  (intracellular)
   Genes: SpyM3_0458
   KEGG R02946

11. (R)-Acetoin:NAD+ oxidoreductase (MNXR9072_i), EC 1.1.1.303, 1.1.1.4, 1.1.1.5
   H(+) + NADH(2-) + butane-2,3-dione ⇌ (R)-acetoin + NAD(+)  (intracellular)
   Genes: SpyM3_0458
   KEGG R02855

12. Succinate-semialdehyde:NADP+ oxidoreductase (MNXR4910_i), EC 1.2.1.16, 1.2.1.79
   2 H(+) + succinate(2-) + NADPH ⇌ 4-oxobutanoate + H2O + NADP(+)  (intracellular)
   Genes: SpyM3_0748 or MetaCyc_GJDL_809_MONOMER
   KEGG R00714

13. butanal:NADP+ oxidoreductase (CoA-acylating) (MNXR6304_i), EC 1.2.1.10, 1.2.1.57
   H(+) + butanoyl-CoA + NADPH ⇌ butanal + CoA + NADP(+)  (intracellular)
   Genes: MetaCyc_GJDL_70_MONOMER
   KEGG R01173

14. 4-aminobutanoate:2-oxoglutarate aminotransferase (MNXR30569_i), EC 2.6.1.19
   4-oxobutanoate + L-glutamate ⇌ 4-aminobutanoate + 2-oxoglutarate  (intracellular)
   KEGG R01648

15. Butanoate:CoA ligase (AMP-forming) (MNXR2039_i), EC 6.2.1.2, 6.2.1.30
   diphosphate(3-) + AMP + butanoyl-CoA ⇌ CoA + ATP + butyrate  (intracellular)
   Genes: SpyM3_0109 or SpyM3_0110 or SpyM3_1379 or SpyM3_1380
   KEGG R01176

16. pyruvate:ferredoxin 2-oxidoreductase (CoA-acetylating) (MNXR56605_i), EC 1.2.7.-, 1.2.7.1
   H(+) + CO(2) + reduced ferredoxin + acetyl-CoA(4-) ⇌ CoA + oxidized ferredoxin + pyruvate  (intracellular)
   Genes: SpyM3_0661 or SpyM3_0662 or SpyM3_0663 or SpyM3_0664 or SpyM3_1596 or SpyM3_1749
   KEGG R01196

17. (S)-3-Hydroxybutanoyl-CoA hydro-lyase (MNXR1863_i), EC 4.2.1.-, 4.2.1.116, 4.2.1.17, 4.2.1.55
   H2O + crotonoyl-CoA(4-) ⇌ (S)-3-hydroxybutanoyl-CoA(4-)  (intracellular)
   KEGG R03026

18. (3R)-3-Hydroxybutanoyl-CoA hydro-lyase (MNXR154_i), EC 1.1.1.36, 4.2.1.55
   H2O + crotonoyl-CoA(4-) ⇌ (R)-3-hydroxybutanoyl-CoA(4-)  (intracellular)
   Genes: MetaCyc_GJDL_1604_MONOMER
   KEGG R03027

Genes: SpyM3_0108, SpyM3_1378, SpyM3_0600, SpyM3_1381, SpyM3_1382, MetaCyc_GJDL_1456_MONOMER, SpyM3_0748, MetaCyc_GJDL_809_MONOMER, SpyM3_1596, SpyM3_1749, SpyM3_0661, SpyM3_0662, SpyM3_0663, SpyM3_0664, MetaCyc_GJDL_1671_MONOMER, MetaCyc_GJDL_1832_MONOMER, SpyM3_0036, SpyM3_0109, SpyM3_0110, SpyM3_1379, SpyM3_1380, MetaCyc_GJDL_159_MONOMER, SpyM3_0458, MetaCyc_GJDL_70_MONOMER, MetaCyc_GJDL_1604_MONOMER